One subsystem of AGORA2 Staphylococcus epidermidis SK135, a genome-scale metabolic model of Staphylococcus epidermidis SK135, version 2.01: 27 reactions and 27 genes.

- chorismate + L-glutamine => 4-amino-4-deoxychorismate + L-glutamate in the cytosol. 4-amino-4-deoxychorismate synthase (EC 2.6.1.85), encoded by 596317.3.1246_22.peg or 596317.3.1247_21.peg.
- 4-amino-4-deoxychorismate => 4-Aminobenzoate + H+ + Pyruvate in the cytosol. 4-aminobenzoate synthase (EC 4.1.3.38), encoded by 596317.3.1245.peg.
- 2-Amino-4-hydroxy-6-hydroxymethyl-7,8-dihydropteridine + 4-Aminobenzoate => Dihydropteroate + H2O in the cytosol. dihydropteroate synthase (EC 2.5.1.15), encoded by (WP_002440771.1 or HMPREF0797_RS07015) or WP_002456189.1.
- ATP + Dihydropteroate + L-glutamate => ADP + 7,8-Dihydrofolate + H+ + phosphate in the cytosol. dihydrofolate synthase (EC 6.3.2.12), encoded by 596317.3.1460_11_19.peg.
- 7,8-Dihydrofolate + NADP+ <=> Folate + NADPH in the cytosol. dihydrofolate reductase (EC 1.5.1.3), encoded by HMPREF0797_RS03610.
- 7,8-Dihydrofolate + H+ + NADPH <=> NADP+ + 5,6,7,8-Tetrahydrofolate in the cytosol. Dihydrofolate Reductase (EC 1.5.1.3), encoded by 596317.3.1676_12.peg.
- ATP + L-glutamate + 5,6,7,8-Tetrahydrofolate => ADP + H+ + phosphate + Tetrahydrofolyl-[Glu](2) in the cytosol. TetrahydrofolateL-glutamate gamma-ligase (ADP-forming) (EC 6.3.2.17), encoded by 596317.3.1460_11_19.peg.
- ATP + Formate + 5,6,7,8-Tetrahydrofolate => 10-Formyltetrahydrofolate + ADP + phosphate in the cytosol. Formate-Tetrahydrofolate Ligase (EC 6.3.2.17), encoded by EQW00_RS05655 or HMPREF0797_RS04970.
- 10-Formyltetrahydrofolate + ATP + 4 L-glutamate => 10-formyltetrahydrofolate-[Glu](5) + ADP + 3 H2O + H+ + phosphate in the cytosol. Folylpolyglutamate Synthetase (10Fthf) (EC 6.3.2.17), encoded by HMPREF0797_RS04645 and HMPREF0797_RS04645.
- H2O + 5,10-Methenyltetrahydrofolate <=> 10-Formyltetrahydrofolate + H+ in the cytosol. Methenyltetrahydrofolate Cyclohydrolase (EC 3.5.4.9), encoded by (HMPREF0797_RS04970 or EQW00_RS05655) or (HMPREF0797_RS01430 and HMPREF0797_RS01430).
- Glycine + NAD+ + 5,6,7,8-Tetrahydrofolate => CO2 + 5,10-Methylenetetrahydrofolate + NADH + Ammonium in the cytosol. Glycine Cleavage System (EC 2.1.2.10), encoded by HMPREF0797_RS01475 or purN.
- 5-Methyltetrahydrofolate + NADP+ <=> 2 H+ + 5,10-Methylenetetrahydrofolate + NADPH in the cytosol. methylenetetrahydrofolate reductase NADPH2 (EC 1.5.1.20), encoded by HMPREF0797_RS10455.
- 5,10-Methylenetetrahydrofolate + NADP+ <=> 5,10-Methenyltetrahydrofolate + NADPH in the cytosol. Methylenetetrahydrofolate Dehydrogenase (NADP) (EC 1.5.1.5), encoded by HMPREF0797_RS01430 and HMPREF0797_RS01430.
- 5-formyltetrahydrofolate(2-) + H+ <=> H2O + 5,10-Methenyltetrahydrofolate in the cytosol. aminomethyltransferase, encoded by HMPREF0797_RS01475 or purN.
- N2-Formyl-N1-(5-phospho-D-ribosyl)glycinamide + 2 H+ + 5,6,7,8-Tetrahydrofolate <=> N1-(5-Phospho-D-ribosyl)glycinamide + H2O + 5,10-Methenyltetrahydrofolate in the cytosol. rxn03005, encoded by purN or HMPREF0797_RS01475.
- 2-Amino-4-hydroxy-6-hydroxymethyl-7,8-dihydropteridine diphosphate + 4-Aminobenzoate => Dihydropteroate + Diphosphate in the cytosol. dihydropteroate synthase (EC 2.5.1.15), encoded by 596317.3.971.peg.
- 7,8-dihydroneopterin 3-triphosphate(4-) + 3 H2O => Dihydroneopterin + 2 H+ + 3 phosphate in the cytosol. alkaline phosphatase (Dihydroneopterin) (EC 3.1.3.1), encoded by HMPREF0797_RS00340 or uptA or WP_002437984.1.
- Dihydroneopterin => 2-Amino-4-hydroxy-6-hydroxymethyl-7,8-dihydropteridine + glycolaldehyde in the cytosol. dihydroneopterin aldolase (EC 4.1.2.25), encoded by 596317.3.972_7.peg.
- 2-Amino-4-hydroxy-6-hydroxymethyl-7,8-dihydropteridine + ATP => 2-Amino-4-hydroxy-6-hydroxymethyl-7,8-dihydropteridine diphosphate + AMP + H+ in the cytosol. 2-amino-4-hydroxy-6-hydroxymethyldihydropteridine diphosphokinase (EC 2.7.6.3), encoded by 596317.3.973.peg.
- meso-2,6-Diaminoheptanedioate + H2O + NADP+ <=> H+ + L-2-Amino-6-oxopimelate + NADPH + Ammonium in the cytosol. Meso-diaminopimelate D-dehydrogenase (EC 1.4.1.16), encoded by 596317.3.1706.peg.
- 7,8-dihydroneopterin 3-triphosphate(4-) + H2O => Dihydroneopterin monophosphate + H+ + Diphosphate in the cytosol. Dihydroneopterin triphosphate pyrophosphatase (EC 3.6.1.-), no gene assigned.
- Dihydroneopterin monophosphate + H2O => Dihydroneopterin + phosphate in the cytosol. Dihydroneopterin monophosphate dephosphorylase (EC 3.6.1.-), no gene assigned.
- 5-formyltetrahydrofolate(2-) + ATP => ADP + 5,10-Methenyltetrahydrofolate + phosphate in the cytosol. 5-Formethyltetrahydrofolate Cyclo-Ligase (EC 6.3.3.2), encoded by EQW00_RS06500 or HMPREF0797_RS04135.
- GTP + H2O => Formamidopyrimidine nucleoside triphosphate in the cytosol. GTP 7, 8-8, 9-Dihydrolase (EC 3.5.4.16), encoded by HMPREF0797_RS01070 or HMPREF0797_RS09190.
- Formamidopyrimidine nucleoside triphosphate + H2O => 2,5-Diaminopyrimidine nucleoside triphosphate + Formate + H+ in the cytosol. Formamidopyrimidine Nucleoside Triphosphate 7, 8-8, 9-Dihydrolase (EC 3.5.4.16), encoded by HMPREF0797_RS09190 or HMPREF0797_RS01070.
- 2,5-Diaminopyrimidine nucleoside triphosphate => 2,5-Diamino-6-(5-triphosphoryl-3,4-trihydroxy-2-oxopentyl)- amino-4-oxopyrimidine in the cytosol. GTP 7, 8-8, 9-Dihydrolase (EC 3.5.4.16), encoded by HMPREF0797_RS09190 or HMPREF0797_RS01070.
- 7,8-dihydroneopterin 3-triphosphate(4-) + H2O => 2,5-Diamino-6-(5-triphosphoryl-3,4-trihydroxy-2-oxopentyl)- amino-4-oxopyrimidine in the cytosol. 2-Amino-4-Hydroxy-6- (Erythro-1, 2, 3-Trihydroxypropyl) Dihydropteridine Triphosphate 7, 8-8, 9-Dihydrolase (EC 3.5.4.16), encoded by HMPREF0797_RS01070 or HMPREF0797_RS09190.

Genes: 596317.3.1245.peg, 596317.3.1246_22.peg, 596317.3.1247_21.peg, HMPREF0797_RS00340, uptA, WP_002437984.1, 596317.3.1706.peg, HMPREF0797_RS03610, 596317.3.1676_12.peg, 596317.3.1460_11_19.peg, 596317.3.972_7.peg, WP_002440771.1, HMPREF0797_RS07015, WP_002456189.1, 596317.3.971.peg, HMPREF0797_RS01475, purN, HMPREF0797_RS04645, EQW00_RS06500, HMPREF0797_RS04135, EQW00_RS05655, HMPREF0797_RS04970, 596317.3.973.peg, HMPREF0797_RS10455, HMPREF0797_RS01430, HMPREF0797_RS01070, HMPREF0797_RS09190

Subsystem: Folate metabolism